One subsystem of output_pathwaytools_UTI89 (PaulineGHG/aucomana), a genome-scale metabolic model of an organism or community that the file does not name: 4 reactions and 4 genes.

reaction | equation | compartment | EC | gene rule | PMID
serine hydroxymethyltransferase | L-serine + a tetrahydrofolate <=> a 5,10-methylenetetrahydrofolate + glycine + H2O | cytosol | - | UTI89_C2870 | -
L-serine dehydratase 1 | L-serine => H2O + 2-aminoprop-2-enoate | cytosol | - | (UTI89_C3168) or (UTI89_C3547) or (UTI89_C2010) | -
RXN-15124 | 2-aminoprop-2-enoate => 2-iminopropanoate | cytosol | - | - | -
RXN-15127 | 2-iminopropanoate + H2O => pyruvate + ammonium | cytosol | - | - | -

Subsystem: glycine betaine degradation I